One subsystem of 390333.13 (Tjmoutinho/Lactobacillus), a genome-scale metabolic model of Lactobacillus delbrueckii subsp. bulgaricus ATCC 11842 = JCM 1002: 6 reactions and 3 genes.
The model file names no subsystems; reactions are grouped by the subsystem or pathway that their identifiers have in BiGG, VMH, KEGG or MetaCyc, so a group may be only a fragment of its pathway.

- H2O + Taurochenodeoxycholate ⇌ Taurine + Chenodiol in the cytosol. chenodeoxycholoyltaurine amidohydrolase (EC 3.5.1.24, 3.5.1.74), encoded by 390333_._13_._peg_._1252 or 390333_._13_._peg_._331.
- H2O + Taurocholate ⇌ Taurine + Cholate in the cytosol. Taurocholate amidohydrolase (EC 3.5.1.24), encoded by 390333_._13_._peg_._1252 or 390333_._13_._peg_._331.
- H2O + Glycocholate ⇌ Glycine + Cholate in the cytosol. Glycocholate amidohydrolase (EC 3.5.1.24), encoded by 390333_._13_._peg_._1252 or 390333_._13_._peg_._331.
- H2O + Glycochenodeoxycholate ⇌ Glycine + Chenodiol in the cytosol. Glycochenodeoxycholate amidohydrolase (EC 3.5.1.24), encoded by 390333_._13_._peg_._1252 or 390333_._13_._peg_._331.
- Propionyl-CoA + Choloyl-CoA ⇌ CoA + 3alpha,7alpha,12alpha-Trihydroxy-5beta-24-oxocholestanoyl-CoA in the cytosol. 3alpha,7alpha,12alpha-trihydroxy-5beta-cholanoyl-CoA:propanoyl-CoA C-acyltransferase (EC 2.3.1.176), encoded by 390333_._13_._peg_._1413.
- Propionyl-CoA + Chenodeoxycholoyl-CoA ⇌ CoA + 3alpha,7alpha-Dihydroxy-5beta-24-oxocholestanoyl-CoA in the cytosol. Propanoyl-CoA:acetyl-CoA C-acyltransferase (EC 2.3.1.176), encoded by 390333_._13_._peg_._1413.

Genes: 390333_._13_._peg_._1252, 390333_._13_._peg_._331, 390333_._13_._peg_._1413

Subsystem: Primary bile acid biosynthesis